411473.3 (emmamglass/ProbioticsAndWomensHealth): Fatty acid biosynthesis
Organism: Ruminococcus callidus ATCC 27760
32 reactions and 17 genes.
The model file names no subsystems; reactions are grouped by the subsystem or pathway that their identifiers have in BiGG, VMH, KEGG or MetaCyc, so a group may be only a fragment of its pathway.
Identifiers like taj:C1A40_12645 are KEGG genes, often of other species, which seem to stand in for this genome's matching genes.

1. (3R)-3-Hydroxypalmitoyl-[acyl-carrier-protein]:NADP+ oxidoreductase, EC 1.1.1.100, 2.3.1.85, 2.3.1.86
   R-3-hydroxypalmitoyl-acyl-carrierprotein- + NADP + 2 H+ ⇌ 3-oxohexadecanoyl-acp + NADPH  (cytosol)
   Genes: taj:C1A40_12645 or rch:RUM_02100 or rus:RBI_I01750 or ntd:EGO55_06310

2. 3-oxoacyl-[acyl-carrier-protein] synthase, EC 2.3.1.179, 2.3.1.180, 2.3.1.41
   Myristoyl-ACP + Malonyl-acyl-carrierprotein- ⇌ CO2 + 3-oxohexadecanoyl-acp + ACP  (cytosol)
   Genes: rus:RBI_I01749

3. 3-oxo-hexanoyl-[acyl-carrier protein] synthase, EC 2.3.1.179, 2.3.1.180, 2.3.1.41
   Butyryl-ACP + Malonyl-acyl-carrierprotein- ⇌ ACP + CO2 + 3-Oxohexanoyl-[acp]  (cytosol)
   Genes: rus:RBI_I01749

4. 3-Hydroxyhexanoyl-[Acyl-Carrier Protein] Reductase, EC 1.1.1.100, 2.3.1.85, 2.3.1.86
   D-3-Hydroxyhexanoyl-[acp] + NADP ⇌ 3-Oxohexanoyl-[acp] + NADPH  (cytosol)
   Genes: taj:C1A40_12645 or rch:RUM_02100 or rus:RBI_I01750 or ntd:EGO55_06310

5. 3-oxo-decanoyl-[acyl-carrier protein] synthase, EC 2.3.1.179, 2.3.1.180, 2.3.1.41
   Octanoyl-ACP + Malonyl-acyl-carrierprotein- ⇌ CO2 + 3-oxodecanoyl-acp + ACP  (cytosol)
   Genes: rus:RBI_I01749

6. (3R)-3-Hydroxydecanoyl-[acyl-carrier-protein]:NADP+ oxidoreductase, EC 1.1.1.100, 2.3.1.85, 2.3.1.86
   (R)-3-Hydroxydecanoyl-[acyl-carrier protein] + NADP ⇌ 3-oxodecanoyl-acp + NADPH + H+  (cytosol)
   Genes: taj:C1A40_12645 or rch:RUM_02100 or rus:RBI_I01750 or ntd:EGO55_06310

7. Beta-Ketoacyl-Acp Synthetase, EC 2.3.1.179, 2.3.1.180, 2.3.1.41
   Dodecanoyl-ACP + Malonyl-acyl-carrierprotein- ⇌ CO2 + 3-oxotetradecanoyl-acp + ACP  (cytosol)
   Genes: rus:RBI_I01749

8. 3-Oxo-Meristoyl-[Acyl-Carrier Protein] Reductase, EC 1.1.1.100, 2.3.1.85, 2.3.1.86
   HMA + NADP ⇌ 3-oxotetradecanoyl-acp + NADPH  (cytosol)
   Genes: taj:C1A40_12645 or rch:RUM_02100 or rus:RBI_I01750 or ntd:EGO55_06310

9. 3-oxo-octanoyl-[acyl-carrier protein] synthase, EC 2.3.1.179, 2.3.1.180, 2.3.1.41
   Hexanoyl-ACP + H+ + Malonyl-acyl-carrierprotein- ⇌ CO2 + 3-oxooctanoyl-acp + ACP  (cytosol)
   Genes: rus:RBI_I01749

10. (3R)-3-Hydroxyoctanoyl-[acyl-carrier-protein]:NADP+ oxidoreductase, EC 1.1.1.100, 2.3.1.85, 2.3.1.86
   (R)-3-Hydroxyoctanoyl-[acyl-carrier protein] + NADP ⇌ 3-oxooctanoyl-acp + NADPH + H+  (cytosol)
   Genes: taj:C1A40_12645 or rch:RUM_02100 or rus:RBI_I01750 or ntd:EGO55_06310

11. Acetoacetyl-[Acyl-Carrier Protein] Synthase, EC 2.3.1.179, 2.3.1.180, 2.3.1.41
   Acetyl-ACP + Malonyl-acyl-carrierprotein- ⇌ CO2 + Acetoacetyl-ACP + ACP  (cytosol)
   Genes: rus:RBI_I01749

12. (3R)-3-Hydroxybutanoyl-[acyl-carrier protein]:NADP+ oxidoreductase, EC 1.1.1.100, 2.3.1.85, 2.3.1.86
   (R)-3-Hydroxybutanoyl-[acyl-carrier protein] + NADP ⇌ Acetoacetyl-ACP + NADPH  (cytosol)
   Genes: taj:C1A40_12645 or rch:RUM_02100 or rus:RBI_I01750 or ntd:EGO55_06310

13. 3-oxo-dodecanoyl-[acyl-carrier protein] synthase, EC 2.3.1.179, 2.3.1.180, 2.3.1.41
   Decanoyl-ACP + Malonyl-acyl-carrierprotein- ⇌ CO2 + 3-oxododecanoyl-acp + ACP  (cytosol)
   Genes: rus:RBI_I01749

14. 3-Oxo-Dodecanoyl-[Acyl-Carrier Protein] Reductase, EC 1.1.1.100, 2.3.1.85, 2.3.1.86
   D-3-Hydroxydodecanoyl-[acp] + NADP ⇌ 3-oxododecanoyl-acp + NADPH  (cytosol)
   Genes: taj:C1A40_12645 or rch:RUM_02100 or rus:RBI_I01750 or ntd:EGO55_06310

15. 3-Oxoacyl-[Acyl-Carrier-Protein] Synthase Homolog, EC 2.3.1.-, 2.3.1.179, 2.3.1.41
   hexadecanoyl-acp + H+ + Malonyl-acyl-carrierprotein- ⇌ 3-Oxostearoyl-[acp] + CO2 + ACP  (cytosol)
   Genes: rus:RBI_I01749

16. FabD, EC 2.3.1.39, 2.3.1.85, 2.3.1.86
   H+ + Malonyl-CoA + ACP ⇌ CoA + Malonyl-acyl-carrierprotein-  (cytosol)
   Genes: ral:Rumal_3137

17. ACCOACr, EC 6.4.1.2
   ATP + Acetyl-CoA + H2CO3 → Malonyl-CoA + ADP + Phosphate + H+  (cytosol)
   Genes: rus:RBI_I01748 or rch:RUM_23510 or ccel:CCDG5_1578 or ccel:CCDG5_1579

18. Acyl-Coenzyme A Ligase, EC 6.2.1.3
   Palmitate + ATP + CoA → Palmitoyl-CoA + PPi + AMP + H+  (cytosol)
   Genes: ehl:EHLA_1067 or cdy:F3K33_18190 or pdt:Prede_0725 or ful:C4N20_00865

19. Fatty-Acid Synthase, EC 2.3.1.85, 2.3.1.86, 4.2.1.58
   (R)-3-Hydroxyoctanoyl-[acyl-carrier protein] ⇌ (2E)-Octenoyl-[acp] + H2O  (cytosol)
   Genes: rus:RBI_I01747

20. Trans Oct-2-Enoyl-[Acp] Reductase, EC 1.3.1.9, 2.3.1.86
   NAD + Octanoyl-ACP ⇌ NADH + H+ + (2E)-Octenoyl-[acp]  (cytosol)
   Genes: esu:EUS_26510 or tur:AT726_07330

21. Fatty-Acid Synthase, EC 2.3.1.85, 2.3.1.86, 4.2.1.58
   D-3-Hydroxyhexanoyl-[acp] ⇌ (2E)-Hexenoyl-[acp] + H2O  (cytosol)
   Genes: rus:RBI_I01747

22. Trans Hex-2-Enoyl-[Acp]-Reductase, EC 1.3.1.9, 2.3.1.86
   NAD + Hexanoyl-ACP ⇌ NADH + H+ + (2E)-Hexenoyl-[acp]  (cytosol)
   Genes: esu:EUS_26510 or tur:AT726_07330

23. Fatty-Acid Synthase, EC 2.3.1.85, 2.3.1.86, 4.2.1.58
   (R)-3-Hydroxydecanoyl-[acyl-carrier protein] ⇌ (2E)-Decenoyl-[acp] + H2O + H+  (cytosol)
   Genes: rus:RBI_I01747

24. 2enoyl-acp reductase (c10:0), EC 1.3.1.9, 2.3.1.86
   NAD + Decanoyl-ACP ⇌ NADH + 2 H+ + (2E)-Decenoyl-[acp]  (cytosol)
   Genes: esu:EUS_26510 or tur:AT726_07330

25. Crotonoyl-[Acyl-Carrier-Protein] Hydratase, EC 4.2.1.58
   (R)-3-Hydroxybutanoyl-[acyl-carrier protein] ⇌ But-2-enoyl-[acyl-carrier protein] + H2O  (cytosol)
   Genes: rus:RBI_I01747

26. 2enoyl-acp reductase (c4:0), EC 1.3.1.9, 2.3.1.86
   NAD + Butyryl-ACP ⇌ NADH + 2 H+ + But-2-enoyl-[acyl-carrier protein]  (cytosol)
   Genes: esu:EUS_26510 or tur:AT726_07330

27. Fatty-Acid Synthase, EC 2.3.1.85, 2.3.1.86, 4.2.1.58
   D-3-Hydroxydodecanoyl-[acp] ⇌ (2E)-Dodecenoyl-[acp] + H2O  (cytosol)
   Genes: rus:RBI_I01747

28. Trans Dodec-2-Enoyl-[Acp] Reductase, EC 1.3.1.9, 2.3.1.86
   NAD + Dodecanoyl-ACP ⇌ NADH + 2 H+ + (2E)-Dodecenoyl-[acp]  (cytosol)
   Genes: esu:EUS_26510 or tur:AT726_07330

29. Fatty-Acid Synthase, EC 2.3.1.85, 2.3.1.86, 4.2.1.59
   HMA ⇌ (2E)-Tetradecenoyl-[acp] + H2O  (cytosol)
   Genes: rus:RBI_I01747

30. C-acyltransferase(decarboxylating, oxoacyl- and enoyl-reducing), EC 1.3.1.9, 2.3.1.86
   NAD + Myristoyl-ACP ⇌ NADH + 2 H+ + (2E)-Tetradecenoyl-[acp]  (cytosol)
   Genes: esu:EUS_26510 or tur:AT726_07330

31. Fatty-Acid Synthase, EC 2.3.1.85, 2.3.1.86, 4.2.1.61
   2 H+ + R-3-hydroxypalmitoyl-acyl-carrierprotein- ⇌ (2E)-Hexadecenoyl-[acp] + H2O  (cytosol)
   Genes: rus:RBI_I01747

32. 2enoyl-acp reductase (c16:0), EC 1.3.1.9, 2.3.1.86
   NAD + hexadecanoyl-acp ⇌ NADH + H+ + (2E)-Hexadecenoyl-[acp]  (cytosol)
   Genes: esu:EUS_26510 or tur:AT726_07330